KBase model GCF_000007765.1: Exchange and demand reactions
Organism: Coxiella burnetii RSA 493
35 reactions.

Boundary reactions, extracellular space, leaves the system: CO2; L-Arginine; Galactose; D-Methionine; Hg2+; L-methionine R-oxide; Glycolaldehyde; 4-Hydroxy-benzylalcohol; Cd2+; L-Methionine S-oxide; L-Histidine; PPi; L-Inositol; Pb; L-Methionine.

Boundary reactions, extracellular space, both ways: Fe2+; Co2+; Mg; Zn2+; Mn2+; Cl-; fe3; D-Glucose; NH3; Na+; Phosphate; Ca2+; K+; O2; H+; H2O; Cu2+; Sulfate.

Boundary reactions, cytosol, leaves the system: S-Adenosyl-4-methylthio-2-oxobutanoate; Biomass.